ecModel (SysBioChalmers/EnzymeConstrained_humanModels): Reactions with no subsystem (part 8 of 9)
Organism: Homo sapiens
3327 reactions and 2725 genes.

reaction | equation | compartment | EC | gene rule | PMID
prot_Q8WYK0_exchange | → prot_Q8WYK0 | extracellular | - | ACOT12 | -
prot_Q8WYL5_exchange | → prot_Q8WYL5 | extracellular | - | SSH1 | -
prot_Q8WYR1_exchange | → prot_Q8WYR1 | extracellular | - | PIK3R5 | -
prot_Q8WZ04_exchange | → prot_Q8WZ04 | extracellular | - | LRRC51 | -
prot_Q8WZ42_exchange | → prot_Q8WZ42 | extracellular | - | TTN | -
prot_Q8WZA1_exchange | → prot_Q8WZA1 | extracellular | - | POMGNT1 | -
prot_Q92185_exchange | → prot_Q92185 | extracellular | - | ST8SIA1 | -
prot_Q92187_exchange | → prot_Q92187 | extracellular | - | ST8SIA4 | -
prot_Q92499_exchange | → prot_Q92499 | extracellular | - | DDX1 | -
prot_Q92506_exchange | → prot_Q92506 | extracellular | - | HSD17B8 | -
prot_Q92521_exchange | → prot_Q92521 | extracellular | - | PIGB | -
prot_Q92523_exchange | → prot_Q92523 | extracellular | - | CPT1B | -
prot_Q92535_exchange | → prot_Q92535 | extracellular | - | PIGC | -
prot_Q92539_exchange | → prot_Q92539 | extracellular | - | LPIN2 | -
prot_Q92551_exchange | → prot_Q92551 | extracellular | - | IP6K1 | -
prot_Q92562_exchange | → prot_Q92562 | extracellular | - | FIG4 | -
prot_Q92569_exchange | → prot_Q92569 | extracellular | - | PIK3R3 | -
prot_Q92604_exchange | → prot_Q92604 | extracellular | - | LPGAT1 | -
prot_Q92620_exchange | → prot_Q92620 | extracellular | - | DHX38 | -
prot_Q92621_exchange | → prot_Q92621 | extracellular | - | NUP205 | -
prot_Q92626_exchange | → prot_Q92626 | extracellular | - | PXDN | -
HMR_6603No3: (No3) | 4.53145e-05 prot_Q92626 + pmet_HMR_6603 → alloxan + urea | extracellular | - | PXDN | -
HMR_6603_REVNo3: (reversible) (No3) | 2.04248e-05 prot_Q92626 + pmet_HMR_6603_REV → H2O2 + urate | extracellular | - | PXDN | -
prot_Q92630_exchange | → prot_Q92630 | extracellular | - | DYRK2 | -
prot_Q92643_exchange | → prot_Q92643 | extracellular | - | PIGK | -
prot_Q92685_exchange | → prot_Q92685 | extracellular | - | ALG3 | -
prot_Q92729_exchange | → prot_Q92729 | extracellular | - | PTPRU | -
prot_Q92772_exchange | → prot_Q92772 | extracellular | - | CDKL2 | -
prot_Q92781_exchange | → prot_Q92781 | extracellular | - | RDH5 | -
prot_Q92800_exchange | → prot_Q92800 | extracellular | - | EZH1 | -
prot_Q92813_exchange | → prot_Q92813 | extracellular | - | DIO2 | -
prot_Q92819_exchange | → prot_Q92819 | extracellular | - | HAS2 | -
prot_Q92820_exchange | → prot_Q92820 | extracellular | - | GGH | -
prot_Q92835_exchange | → prot_Q92835 | extracellular | - | INPP5D | -
prot_Q92839_exchange | → prot_Q92839 | extracellular | - | HAS1 | -
prot_Q92841_exchange | → prot_Q92841 | extracellular | - | DDX17 | -
prot_Q92871_exchange | → prot_Q92871 | extracellular | - | PMM1 | -
prot_Q92887_exchange | → prot_Q92887 | extracellular | - | ABCC2 | -
prot_Q92903_exchange | → prot_Q92903 | extracellular | - | CDS1 | -
prot_Q92918_exchange | → prot_Q92918 | extracellular | - | MAP4K1 | -
prot_Q92932_exchange | → prot_Q92932 | extracellular | - | PTPRN2 | -
prot_Q92935_exchange | → prot_Q92935 | extracellular | - | EXTL1 | -
prot_Q92947_exchange | → prot_Q92947 | extracellular | - | GCDH | -
prot_Q92988_exchange | → prot_Q92988 | extracellular | - | DLX4 | -
prot_Q93015_exchange | → prot_Q93015 | extracellular | - | NAA80 | -
prot_Q93050_exchange | → prot_Q93050 | extracellular | - | ATP6V0A1 | -
prot_Q93063_exchange | → prot_Q93063 | extracellular | - | EXT2 | -
prot_Q93070_exchange | → prot_Q93070 | extracellular | - | ART4 | -
prot_Q93084_exchange | → prot_Q93084 | extracellular | - | ATP2A3 | -
prot_Q93088_exchange | → prot_Q93088 | extracellular | - | BHMT | -
prot_Q93096_exchange | → prot_Q93096 | extracellular | - | PTP4A1 | -
prot_Q93099_exchange | → prot_Q93099 | extracellular | - | HGD | -
prot_Q93100_exchange | → prot_Q93100 | extracellular | - | PHKB | -
prot_Q969F9_exchange | → prot_Q969F9 | extracellular | - | HPS3 | -
HMR_3991No2: (No2) | pmet_HMR_3991 + 0.00220022 prot_Q969F9 → 4 Fe3+ + 2 H2O | extracellular | - | HPS3 | -
prot_Q969G6_exchange | → prot_Q969G6 | extracellular | - | RFK | -
prot_Q969I3_exchange | → prot_Q969I3 | extracellular | - | GLYATL1 | -
prot_Q969K7_exchange | → prot_Q969K7 | extracellular | - | TMEM54 | -
prot_Q969N2_exchange | → prot_Q969N2 | extracellular | - | PIGT | -
prot_Q969S9_exchange | → prot_Q969S9 | extracellular | - | GFM2 | -
HMR_4136No9: (No9) | pmet_HMR_4136 + 0.00015873 prot_Q969S9 → GDP + Pi | extracellular | - | GFM2 | -
prot_Q969T7_exchange | → prot_Q969T7 | extracellular | - | NT5C3B | -
HMR_4081No7: (No7) | 9.61169e-07 prot_Q969T7 + pmet_HMR_4081 → adenosine + Pi | extracellular | - | NT5C3B | -
HMR_4450No7: (No7) | 9.61169e-07 prot_Q969T7 + pmet_HMR_4450 → guanosine + Pi | extracellular | - | NT5C3B | -
HMR_4179No7: (No7) | 9.61169e-07 prot_Q969T7 + pmet_HMR_4179 → cytidine + Pi | extracellular | - | NT5C3B | -
prot_Q969W1_exchange | → prot_Q969W1 | extracellular | - | ZDHHC16 | -
prot_Q969X2_exchange | → prot_Q969X2 | extracellular | - | ST6GALNAC6 | -
prot_Q96A05_exchange | → prot_Q96A05 | extracellular | - | ATP6V1E2 | -
prot_Q96A11_exchange | → prot_Q96A11 | extracellular | - | GAL3ST3 | -
prot_Q96AB6_exchange | → prot_Q96AB6 | extracellular | - | NTAN1 | -
prot_Q96AD5_exchange | → prot_Q96AD5 | extracellular | - | PNPLA2 | -
HMR_0003No10: (No10) | pmet_HMR_0003 + 3.10945e-08 prot_Q96AD5 → 1-acylglycerol-chylomicron pool + fatty acid-chylomicron pool | extracellular | - | PNPLA2 | -
prot_Q96AT9_exchange | → prot_Q96AT9 | extracellular | - | RPE | -
prot_Q96BR1_exchange | → prot_Q96BR1 | extracellular | - | SGK3 | -
prot_Q96BZ4_exchange | → prot_Q96BZ4 | extracellular | - | PLD4 | -
prot_Q96C11_exchange | → prot_Q96C11 | extracellular | - | FGGY | -
prot_Q96C23_exchange | → prot_Q96C23 | extracellular | - | GALM | -
prot_Q96C36_exchange | → prot_Q96C36 | extracellular | - | PYCR2 | -
prot_Q96C45_exchange | → prot_Q96C45 | extracellular | - | ULK4 | -
prot_Q96CD2_exchange | → prot_Q96CD2 | extracellular | - | PPCDC | -
prot_Q96CM8_exchange | → prot_Q96CM8 | extracellular | - | ACSF2 | -
HMR_1066No18: (No18) | 4.62963e-05 prot_Q96CM8 [extracellular] + pmet_HMR_1066 [cytosol] → 7,8-epoxy-(4Z,10Z)-hexadecadienoic acid [cytosol] + acetyl-CoA [cytosol] + AMP [cytosol] + H+ [cytosol] + H2O2 [cytosol] + NADH [cytosol] + PPi [cytosol] | several | - | ACSF2 | -
HMR_1069No18: (No18) | 4.62963e-05 prot_Q96CM8 [extracellular] + pmet_HMR_1069 [cytosol] → 10,11-epoxy-(4Z,7Z)-hexadecadienoic acid [cytosol] + acetyl-CoA [cytosol] + AMP [cytosol] + H+ [cytosol] + H2O2 [cytosol] + NADH [cytosol] + PPi [cytosol] | several | - | ACSF2 | -
prot_Q96DU7_exchange | → prot_Q96DU7 | extracellular | - | ITPKC | -
prot_Q96EB6_exchange | → prot_Q96EB6 | extracellular | - | SIRT1 | -
prot_Q96EF0_exchange | → prot_Q96EF0 | extracellular | - | MTMR8 | -
prot_Q96EK6_exchange | → prot_Q96EK6 | extracellular | - | GNPNAT1 | -
prot_Q96EU7_exchange | → prot_Q96EU7 | extracellular | - | C1GALT1C1 | -
prot_Q96EY8_exchange | → prot_Q96EY8 | extracellular | - | MMAB | -
prot_Q96F10_exchange | → prot_Q96F10 | extracellular | - | SAT2 | -
prot_Q96F25_exchange | → prot_Q96F25 | extracellular | - | ALG14 | -
prot_Q96FC9_exchange | → prot_Q96FC9 | extracellular | - | DDX11 | -
prot_Q96FL9_exchange | → prot_Q96FL9 | extracellular | - | GALNT14 | -
prot_Q96G03_exchange | → prot_Q96G03 | extracellular | - | PGM2 | -
prot_Q96G23_exchange | → prot_Q96G23 | extracellular | - | CERS2 | -
prot_Q96G61_exchange | → prot_Q96G61 | extracellular | - | NUDT11 | -
prot_Q96GA7_exchange | → prot_Q96GA7 | extracellular | - | SDSL | -
prot_Q96GD0_exchange | → prot_Q96GD0 | extracellular | - | PDXP | -
prot_Q96GD4_exchange | → prot_Q96GD4 | extracellular | - | AURKB | -
prot_Q96GM1_exchange | → prot_Q96GM1 | extracellular | - | PLPPR2 | -
prot_Q96GP6_exchange | → prot_Q96GP6 | extracellular | - | SCARF2 | -
prot_Q96GQ7_exchange | → prot_Q96GQ7 | extracellular | - | DDX27 | -
prot_Q96GR2_exchange | → prot_Q96GR2 | extracellular | - | ACSBG1 | -
prot_Q96GR4_exchange | → prot_Q96GR4 | extracellular | - | ZDHHC12 | -
prot_Q96GW9_exchange | → prot_Q96GW9 | extracellular | - | MARS2 | -
prot_Q96GX5_exchange | → prot_Q96GX5 | extracellular | - | MASTL | -
prot_Q96GX9_exchange | → prot_Q96GX9 | extracellular | - | APIP | -
prot_Q96H96_exchange | → prot_Q96H96 | extracellular | - | COQ2 | -
prot_Q96HA8_exchange | → prot_Q96HA8 | extracellular | - | NTAQ1 | -
prot_Q96HD9_exchange | → prot_Q96HD9 | extracellular | - | ACY3 | -
prot_Q96HN2_exchange | → prot_Q96HN2 | extracellular | - | AHCYL2 | -
prot_Q96HS1_exchange | → prot_Q96HS1 | extracellular | - | PGAM5 | -
prot_Q96HY7_exchange | → prot_Q96HY7 | extracellular | - | DHTKD1 | -
prot_Q96I15_exchange | → prot_Q96I15 | extracellular | - | SCLY | -
prot_Q96I23_exchange | → prot_Q96I23 | extracellular | - | PYURF | -
prot_Q96I59_exchange | → prot_Q96I59 | extracellular | - | NARS2 | -
prot_Q96I99_exchange | → prot_Q96I99 | extracellular | - | SUCLG2 | -
prot_Q96IJ6_exchange | → prot_Q96IJ6 | extracellular | - | GMPPA | -
prot_Q96IV6_exchange | → prot_Q96IV6 | extracellular | - | FAXDC2 | -
prot_Q96J92_exchange | → prot_Q96J92 | extracellular | - | WNK4 | -
prot_Q96JF0_exchange | → prot_Q96JF0 | extracellular | - | ST6GAL2 | -
prot_Q96K12_exchange | → prot_Q96K12 | extracellular | - | FAR2 | -
prot_Q96KB5_exchange | → prot_Q96KB5 | extracellular | - | PBK | -
prot_Q96KN2_exchange | → prot_Q96KN2 | extracellular | - | CNDP1 | -
prot_Q96KP4_exchange | → prot_Q96KP4 | extracellular | - | CNDP2 | -
prot_Q96KQ7_exchange | → prot_Q96KQ7 | extracellular | - | EHMT2 | -
prot_Q96L15_exchange | → prot_Q96L15 | extracellular | - | ART5 | -
prot_Q96L34_exchange | → prot_Q96L34 | extracellular | - | MARK4 | -
prot_Q96L58_exchange | → prot_Q96L58 | extracellular | - | B3GALT6 | -
prot_Q96L73_exchange | → prot_Q96L73 | extracellular | - | NSD1 | -
prot_Q96LB4_exchange | → prot_Q96LB4 | extracellular | - | ATP6V1G3 | -
prot_Q96LZ3_exchange | → prot_Q96LZ3 | extracellular | - | PPP3R2 | -
prot_Q96M32_exchange | → prot_Q96M32 | extracellular | - | AK7 | -
prot_Q96M60_exchange | → prot_Q96M60 | extracellular | - | FAM227B | -
prot_Q96MA6_exchange | → prot_Q96MA6 | extracellular | - | AK8 | -
prot_Q96MI6_exchange | → prot_Q96MI6 | extracellular | - | PPM1M | -
prot_Q96MM7_exchange | → prot_Q96MM7 | extracellular | - | HS6ST2 | -
prot_Q96MV8_exchange | → prot_Q96MV8 | extracellular | - | ZDHHC15 | -
prot_Q96N66_exchange | → prot_Q96N66 | extracellular | - | MBOAT7 | -
prot_Q96N76_exchange | → prot_Q96N76 | extracellular | - | UROC1 | -
prot_Q96NR8_exchange | → prot_Q96NR8 | extracellular | - | RDH12 | -
prot_Q96NU7_exchange | → prot_Q96NU7 | extracellular | - | AMDHD1 | -
prot_Q96NX5_exchange | → prot_Q96NX5 | extracellular | - | CAMK1G | -
prot_Q96P26_exchange | → prot_Q96P26 | extracellular | - | NT5C1B | -
HMR_4081No9: (No9) | 9.61169e-07 prot_Q96P26 + pmet_HMR_4081 → adenosine + Pi | extracellular | - | NT5C1B | -
HMR_4450No9: (No9) | 9.61169e-07 prot_Q96P26 + pmet_HMR_4450 → guanosine + Pi | extracellular | - | NT5C1B | -
HMR_4179No9: (No9) | 9.61169e-07 prot_Q96P26 + pmet_HMR_4179 → cytidine + Pi | extracellular | - | NT5C1B | -
prot_Q96PC2_exchange | → prot_Q96PC2 | extracellular | - | IP6K3 | -
prot_Q96PD6_exchange | → prot_Q96PD6 | extracellular | - | MOGAT1 | -
prot_Q96PD7_exchange | → prot_Q96PD7 | extracellular | - | DGAT2 | -
prot_Q96PE3_exchange | → prot_Q96PE3 | extracellular | - | INPP4A | -
prot_Q96PE7_exchange | → prot_Q96PE7 | extracellular | - | MCEE | -
prot_Q96PN6_exchange | → prot_Q96PN6 | extracellular | - | ADCY10 | -
prot_Q96PN8_exchange | → prot_Q96PN8 | extracellular | - | TSSK3 | -
prot_Q96PY6_exchange | → prot_Q96PY6 | extracellular | - | NEK1 | -
prot_Q96Q04_exchange | → prot_Q96Q04 | extracellular | - | LMTK3 | -
prot_Q96Q11_exchange | → prot_Q96Q11 | extracellular | - | TRNT1 | -
prot_Q96Q15_exchange | → prot_Q96Q15 | extracellular | - | SMG1 | -
prot_Q96Q40_exchange | → prot_Q96Q40 | extracellular | - | CDK15 | -
prot_Q96QD8_exchange | → prot_Q96QD8 | extracellular | - | SLC38A2 | -
prot_Q96QI5_exchange | → prot_Q96QI5 | extracellular | - | HS3ST6 | -
prot_Q96QS6_exchange | → prot_Q96QS6 | extracellular | - | PSKH2 | -
prot_Q96QT4_exchange | → prot_Q96QT4 | extracellular | - | TRPM7 | -
prot_Q96RG2_exchange | → prot_Q96RG2 | extracellular | - | PASK | -
prot_Q96RP7_exchange | → prot_Q96RP7 | extracellular | - | GAL3ST4 | -
prot_Q96RP9_exchange | → prot_Q96RP9 | extracellular | - | GFM1 | -
HMR_4136No12: (No12) | pmet_HMR_4136 + 0.00015873 prot_Q96RP9 → GDP + Pi | extracellular | - | GFM1 | -
prot_Q96RQ3_exchange | → prot_Q96RQ3 | extracellular | - | MCCC1 | -
prot_Q96RQ9_exchange | → prot_Q96RQ9 | extracellular | - | IL4I1 | -
prot_Q96RR4_exchange | → prot_Q96RR4 | extracellular | - | CAMKK2 | -
prot_Q96RU7_exchange | → prot_Q96RU7 | extracellular | - | TRIB3 | -
prot_Q96S38_exchange | → prot_Q96S38 | extracellular | - | RPS6KC1 | -
prot_Q96S44_exchange | → prot_Q96S44 | extracellular | - | TP53RK | -
prot_Q96S52_exchange | → prot_Q96S52 | extracellular | - | PIGS | -
prot_Q96S53_exchange | → prot_Q96S53 | extracellular | - | TESK2 | -
prot_Q96SB4_exchange | → prot_Q96SB4 | extracellular | - | SRPK1 | -
prot_Q96SL4_exchange | → prot_Q96SL4 | extracellular | - | GPX7 | -
HMR_4120No1: (No1) | 4.14594e-07 prot_Q96SL4 + pmet_HMR_4120 → GSSG + 2 H2O | extracellular | - | GPX7 | -
HMR_1045No1: (No1) | 4.14594e-07 prot_Q96SL4 + pmet_HMR_1045 → hepoxilin A3 | extracellular | - | GPX7 | -
HMR_1045_REVNo1: (reversible) (No1) | 4.14594e-07 prot_Q96SL4 + pmet_HMR_1045_REV → 12(S)-HPETE | extracellular | - | GPX7 | -
prot_Q96SQ9_exchange | → prot_Q96SQ9 | extracellular | - | CYP2S1 | -
prot_Q96SZ5_exchange | → prot_Q96SZ5 | extracellular | - | ADO | -
prot_Q96T53_exchange | → prot_Q96T53 | extracellular | - | MBOAT4 | -
prot_Q96T66_exchange | → prot_Q96T66 | extracellular | - | NMNAT3 | -
prot_Q96T68_exchange | → prot_Q96T68 | extracellular | - | SETDB2 | -
prot_Q99259_exchange | → prot_Q99259 | extracellular | - | GAD1 | -
prot_Q99424_exchange | → prot_Q99424 | extracellular | - | ACOX2 | -
prot_Q99426_exchange | → prot_Q99426 | extracellular | - | TBCB | -
prot_Q99437_exchange | → prot_Q99437 | extracellular | - | ATP6V0B | -
prot_Q99447_exchange | → prot_Q99447 | extracellular | - | PCYT2 | -
prot_Q99487_exchange | → prot_Q99487 | extracellular | - | PAFAH2 | -
prot_Q99489_exchange | → prot_Q99489 | extracellular | - | DDO | -
prot_Q99502_exchange | → prot_Q99502 | extracellular | - | EYA1 | -
prot_Q99504_exchange | → prot_Q99504 | extracellular | - | EYA3 | -
prot_Q99518_exchange | → prot_Q99518 | extracellular | - | FMO2 | -
prot_Q99519_exchange | → prot_Q99519 | extracellular | - | NEU1 | -
prot_Q99538_exchange | → prot_Q99538 | extracellular | - | LGMN | -
HMR_5263No3: (No3) | pmet_HMR_5263 [lysosome] + 6.03865e-06 prot_Q99538 [extracellular] → 209 ADP [lysosome] + 26 alanine [lysosome] + 7 arginine [lysosome] + 19 asparagine [lysosome] + 24 aspartate [lysosome] + 3 cysteine [lysosome] + 32 glutamate [lysosome] + 18 glutamine [lysosome] + 24 glycine [lysosome] + 13 histidine [lysosome] + 20 isoleucine [lysosome] + 51 leucine [lysosome] + 34 lysine [lysosome] + 10 methionine [lysosome] + 27 phenylalanine [lysosome] + 209 Pi [lysosome] + 19 proline [lysosome] + 25 serine [lysosome] + 30 threonine [lysosome] + 3 tryptophan [lysosome] + 6 tyrosine [lysosome] + 27 valine [lysosome] | several | - | LGMN | -
HMR_5274No3: (No3) | 6.03865e-06 prot_Q99538 [extracellular] + pmet_HMR_5274 [lysosome] → 203 ADP [lysosome] + 30 alanine [lysosome] + 9 arginine [lysosome] + 21 asparagine [lysosome] + 25 aspartate [lysosome] + 12 cysteine [lysosome] + 25 glutamate [lysosome] + 17 glutamine [lysosome] + 31 glycine [lysosome] + 13 histidine [lysosome] + 18 isoleucine [lysosome] + 31 leucine [lysosome] + 35 lysine [lysosome] + 5 methionine [lysosome] + 8 phenylalanine [lysosome] + 203 Pi [lysosome] + 21 proline [lysosome] + 18 serine [lysosome] + 22 threonine [lysosome] + 8 tryptophan [lysosome] + 21 tyrosine [lysosome] + 36 valine [lysosome] | several | - | LGMN | -
HMR_5282No3: (No3) | 6.03865e-06 prot_Q99538 [extracellular] + pmet_HMR_5282 [lysosome] → 158 ADP [lysosome] + 39 alanine [lysosome] + 34 arginine [lysosome] + asparagine [lysosome] + 11 aspartate [lysosome] + 2 cysteine [lysosome] + 40 glutamate [lysosome] + 32 glutamine [lysosome] + 18 glycine [lysosome] + 2 histidine [lysosome] + 2 isoleucine [lysosome] + 41 leucine [lysosome] + 13 lysine [lysosome] + 8 methionine [lysosome] + 4 phenylalanine [lysosome] + 158 Pi [lysosome] + 8 proline [lysosome] + 14 serine [lysosome] + 12 threonine [lysosome] + 8 tryptophan [lysosome] + 4 tyrosine [lysosome] + 24 valine [lysosome] | several | - | LGMN | -
HMR_5284No3: (No3) | 6.03865e-06 prot_Q99538 [extracellular] + pmet_HMR_5284 [lysosome] → 133 ADP [lysosome] + 23 alanine [lysosome] + 17 arginine [lysosome] + 5 asparagine [lysosome] + 16 aspartate [lysosome] + 30 glutamate [lysosome] + 19 glutamine [lysosome] + 11 glycine [lysosome] + 6 histidine [lysosome] + 41 leucine [lysosome] + 22 lysine [lysosome] + 4 methionine [lysosome] + 8 phenylalanine [lysosome] + 133 Pi [lysosome] + 10 proline [lysosome] + 16 serine [lysosome] + 12 threonine [lysosome] + 5 tryptophan [lysosome] + 7 tyrosine [lysosome] + 15 valine [lysosome] | several | - | LGMN | -
HMR_5286No3: (No3) | 6.03865e-06 prot_Q99538 [extracellular] + pmet_HMR_5286 [lysosome] → 96 ADP [lysosome] + 10 alanine [lysosome] + 4 arginine [lysosome] + 3 asparagine [lysosome] + 9 aspartate [lysosome] + 8 cysteine [lysosome] + 11 glutamate [lysosome] + 4 glutamine [lysosome] + 13 glycine [lysosome] + 3 histidine [lysosome] + 12 isoleucine [lysosome] + 28 leucine [lysosome] + 11 lysine [lysosome] + 4 methionine [lysosome] + 5 phenylalanine [lysosome] + 96 Pi [lysosome] + 19 proline [lysosome] + 20 serine [lysosome] + 10 threonine [lysosome] + 3 tryptophan [lysosome] + 4 tyrosine [lysosome] + 12 valine [lysosome] | several | - | LGMN | -
HMR_5287No3: (No3) | 6.03865e-06 prot_Q99538 [extracellular] + pmet_HMR_5287 [lysosome] → 162 ADP [lysosome] + 38 alanine [lysosome] + 23 arginine [lysosome] + 5 asparagine [lysosome] + 14 aspartate [lysosome] + 6 cysteine [lysosome] + 15 glutamate [lysosome] + 7 glutamine [lysosome] + 28 glycine [lysosome] + 10 histidine [lysosome] + 6 isoleucine [lysosome] + 37 leucine [lysosome] + 14 lysine [lysosome] + 14 methionine [lysosome] + 10 phenylalanine [lysosome] + 162 Pi [lysosome] + 26 proline [lysosome] + 25 serine [lysosome] + 10 threonine [lysosome] + 3 tryptophan [lysosome] + 14 tyrosine [lysosome] + 20 valine [lysosome] | several | - | LGMN | -
prot_Q99541_exchange | → prot_Q99541 | extracellular | - | PLIN2 | -
prot_Q99558_exchange | → prot_Q99558 | extracellular | - | MAP3K14 | -
prot_Q99567_exchange | → prot_Q99567 | extracellular | - | NUP88 | -
prot_Q99570_exchange | → prot_Q99570 | extracellular | - | PIK3R4 | -
prot_Q99638_exchange | → prot_Q99638 | extracellular | - | RAD9A | -
prot_Q99640_exchange | → prot_Q99640 | extracellular | - | PKMYT1 | -
prot_Q99643_exchange | → prot_Q99643 | extracellular | - | SDHC | -
prot_Q99683_exchange | → prot_Q99683 | extracellular | - | MAP3K5 | -
prot_Q99685_exchange | → prot_Q99685 | extracellular | - | MGLL | -
HMR_0001No1: (No1) | pmet_HMR_0001 + 0.000245821 prot_Q99685 → chylomicron remnant + 77243 TAG-chylomicron pool | extracellular | - | MGLL | -
HMR_0006No1: (No1) | 0.000245821 prot_Q99685 + pmet_HMR_0006 → 10385 TAG-VLDL pool + VLDL remnant | extracellular | - | MGLL | -
prot_Q99707_exchange | → prot_Q99707 | extracellular | - | MTR | -
prot_Q99714_exchange | → prot_Q99714 | extracellular | - | HSD17B10 | -
HMR_1066No2: (No2) | 1.52877e-07 prot_Q99714 [extracellular] + pmet_HMR_1066 [cytosol] → 7,8-epoxy-(4Z,10Z)-hexadecadienoic acid [cytosol] + acetyl-CoA [cytosol] + AMP [cytosol] + H+ [cytosol] + H2O2 [cytosol] + NADH [cytosol] + PPi [cytosol] | several | - | HSD17B10 | -
HMR_1069No2: (No2) | 1.52877e-07 prot_Q99714 [extracellular] + pmet_HMR_1069 [cytosol] → 10,11-epoxy-(4Z,7Z)-hexadecadienoic acid [cytosol] + acetyl-CoA [cytosol] + AMP [cytosol] + H+ [cytosol] + H2O2 [cytosol] + NADH [cytosol] + PPi [cytosol] | several | - | HSD17B10 | -
prot_Q99735_exchange | → prot_Q99735 | extracellular | - | MGST2 | -
prot_Q99743_exchange | → prot_Q99743 | extracellular | - | NPAS2 | -
prot_Q99755_exchange | → prot_Q99755 | extracellular | - | PIP5K1A | -
prot_Q99759_exchange | → prot_Q99759 | extracellular | - | MAP3K3 | -
prot_Q99766_exchange | → prot_Q99766 | extracellular | - | DMAC2L | -
prot_Q99798_exchange | → prot_Q99798 | extracellular | - | ACO2 | -
prot_Q99807_exchange | → prot_Q99807 | extracellular | - | COQ7 | -
prot_Q99943_exchange | → prot_Q99943 | extracellular | - | AGPAT1 | -
prot_Q99952_exchange | → prot_Q99952 | extracellular | - | PTPN18 | -
prot_Q99956_exchange | → prot_Q99956 | extracellular | - | DUSP9 | -
prot_Q99986_exchange | → prot_Q99986 | extracellular | - | VRK1 | -
prot_Q99999_exchange | → prot_Q99999 | extracellular | - | GAL3ST1 | -
prot_Q9BPW9_exchange | → prot_Q9BPW9 | extracellular | - | DHRS9 | -
prot_Q9BPX1_exchange | → prot_Q9BPX1 | extracellular | - | HSD17B14 | -
prot_Q9BQ39_exchange | → prot_Q9BQ39 | extracellular | - | DDX50 | -
prot_Q9BQ50_exchange | → prot_Q9BQ50 | extracellular | - | TREX2 | -
prot_Q9BQ69_exchange | → prot_Q9BQ69 | extracellular | - | MACROD1 | -
prot_Q9BQG0_exchange | → prot_Q9BQG0 | extracellular | - | MYBBP1A | -
prot_Q9BQG2_exchange | → prot_Q9BQG2 | extracellular | - | NUDT12 | -
prot_Q9BQI3_exchange | → prot_Q9BQI3 | extracellular | - | EIF2AK1 | -
prot_Q9BQK8_exchange | → prot_Q9BQK8 | extracellular | - | LPIN3 | -
prot_Q9BQS7_exchange | → prot_Q9BQS7 | extracellular | - | HEPH | -
prot_Q9BR01_exchange | → prot_Q9BR01 | extracellular | - | SULT4A1 | -
prot_Q9BRB3_exchange | → prot_Q9BRB3 | extracellular | - | PIGQ | -
prot_Q9BRC7_exchange | → prot_Q9BRC7 | extracellular | - | PLCD4 | -
prot_Q9BRR6_exchange | → prot_Q9BRR6 | extracellular | - | ADPGK | -
prot_Q9BRS2_exchange | → prot_Q9BRS2 | extracellular | - | RIOK1 | -
prot_Q9BSD7_exchange | → prot_Q9BSD7 | extracellular | - | NTPCR | -
prot_Q9BSE5_exchange | → prot_Q9BSE5 | extracellular | - | AGMAT | -
prot_Q9BT22_exchange | → prot_Q9BT22 | extracellular | - | ALG1 | -
prot_Q9BT40_exchange | → prot_Q9BT40 | extracellular | - | INPP5K | -
prot_Q9BTE0_exchange | → prot_Q9BTE0 | extracellular | - | NAT9 | -
prot_Q9BTU6_exchange | → prot_Q9BTU6 | extracellular | - | PI4K2A | -
prot_Q9BTY2_exchange | → prot_Q9BTY2 | extracellular | - | FUCA2 | -
HMR_7580No1: (No1) | pmet_HMR_7580 + 1.62443e-05 prot_Q9BTY2 → 6-deoxy-L-galactose + de-Fuc form of PA6 | extracellular | - | FUCA2 | -
HMR_7373No1: (No1) | 1.62443e-05 prot_Q9BTY2 + pmet_HMR_7373 → 6-deoxy-L-galactose + keratan sulfate I, degradation product 1 | extracellular | - | FUCA2 | -
prot_Q9BTZ2_exchange | → prot_Q9BTZ2 | extracellular | - | DHRS4 | -
prot_Q9BU02_exchange | → prot_Q9BU02 | extracellular | - | THTPA | -
prot_Q9BUB5_exchange | → prot_Q9BUB5 | extracellular | - | MKNK1 | -
prot_Q9BUM1_exchange | → prot_Q9BUM1 | extracellular | - | G6PC3 | -
prot_Q9BUP3_exchange | → prot_Q9BUP3 | extracellular | - | HTATIP2 | -
prot_Q9BUQ8_exchange | → prot_Q9BUQ8 | extracellular | - | DDX23 | -
prot_Q9BUT1_exchange | → prot_Q9BUT1 | extracellular | - | BDH2 | -
prot_Q9BV10_exchange | → prot_Q9BV10 | extracellular | - | ALG12 | -
prot_Q9BV20_exchange | → prot_Q9BV20 | extracellular | - | MRI1 | -
prot_Q9BV23_exchange | → prot_Q9BV23 | extracellular | - | ABHD6 | -
HMR_0001No5: (No5) | pmet_HMR_0001 + 0.000245821 prot_Q9BV23 → chylomicron remnant + 77243 TAG-chylomicron pool | extracellular | - | ABHD6 | -
HMR_0006No5: (No5) | 0.000245821 prot_Q9BV23 + pmet_HMR_0006 → 10385 TAG-VLDL pool + VLDL remnant | extracellular | - | ABHD6 | -
prot_Q9BV47_exchange | → prot_Q9BV47 | extracellular | - | DUSP26 | -
prot_Q9BV57_exchange | → prot_Q9BV57 | extracellular | - | ADI1 | -
prot_Q9BV79_exchange | → prot_Q9BV79 | extracellular | - | MECR | -
prot_Q9BVG9_exchange | → prot_Q9BVG9 | extracellular | - | PTDSS2 | -
prot_Q9BVH7_exchange | → prot_Q9BVH7 | extracellular | - | ST6GALNAC5 | -
prot_Q9BVJ7_exchange | → prot_Q9BVJ7 | extracellular | - | DUSP23 | -
prot_Q9BVK2_exchange | → prot_Q9BVK2 | extracellular | - | ALG8 | -
prot_Q9BVL2_exchange | → prot_Q9BVL2 | extracellular | - | NUP58 | -
prot_Q9BVM4_exchange | → prot_Q9BVM4 | extracellular | - | GGACT | -
prot_Q9BVS4_exchange | → prot_Q9BVS4 | extracellular | - | RIOK2 | -
prot_Q9BW27_exchange | → prot_Q9BW27 | extracellular | - | NUP85 | -
prot_Q9BW60_exchange | → prot_Q9BW60 | extracellular | - | ELOVL1 | -
prot_Q9BW62_exchange | → prot_Q9BW62 | extracellular | - | KATNAL1 | -
prot_Q9BW72_exchange | → prot_Q9BW72 | extracellular | - | HIGD2A | -
prot_Q9BW91_exchange | → prot_Q9BW91 | extracellular | - | NUDT9 | -
prot_Q9BW92_exchange | → prot_Q9BW92 | extracellular | - | TARS2 | -
prot_Q9BWD1_exchange | → prot_Q9BWD1 | extracellular | - | ACAT2 | -
prot_Q9BWU1_exchange | → prot_Q9BWU1 | extracellular | - | CDK19 | -
prot_Q9BX63_exchange | → prot_Q9BX63 | extracellular | - | BRIP1 | -
prot_Q9BX84_exchange | → prot_Q9BX84 | extracellular | - | TRPM6 | -
prot_Q9BX93_exchange | → prot_Q9BX93 | extracellular | - | PLA2G12B | -
prot_Q9BX95_exchange | → prot_Q9BX95 | extracellular | - | SGPP1 | -
prot_Q9BXA6_exchange | → prot_Q9BXA6 | extracellular | - | TSSK6 | -
prot_Q9BXA7_exchange | → prot_Q9BXA7 | extracellular | - | TSSK1B | -
prot_Q9BXI3_exchange | → prot_Q9BXI3 | extracellular | - | NT5C1A | -
HMR_4081No3: (No3) | 9.61169e-07 prot_Q9BXI3 + pmet_HMR_4081 → adenosine + Pi | extracellular | - | NT5C1A | -
HMR_4450No3: (No3) | 9.61169e-07 prot_Q9BXI3 + pmet_HMR_4450 → guanosine + Pi | extracellular | - | NT5C1A | -
HMR_4179No3: (No3) | 9.61169e-07 prot_Q9BXI3 + pmet_HMR_4179 → cytidine + Pi | extracellular | - | NT5C1A | -
prot_Q9BXM7_exchange | → prot_Q9BXM7 | extracellular | - | PINK1 | -
prot_Q9BXS1_exchange | → prot_Q9BXS1 | extracellular | - | IDI2 | -
prot_Q9BXT6_exchange | → prot_Q9BXT6 | extracellular | - | MOV10L1 | -
prot_Q9BXU1_exchange | → prot_Q9BXU1 | extracellular | - | STK31 | -
prot_Q9BY32_exchange | → prot_Q9BY32 | extracellular | - | ITPA | -
prot_Q9BY43_exchange | → prot_Q9BY43 | extracellular | - | CHMP4A | -
prot_Q9BY49_exchange | → prot_Q9BY49 | extracellular | - | PECR | -
prot_Q9BY50_exchange | → prot_Q9BY50 | extracellular | - | SEC11C | -
prot_Q9BY64_exchange | → prot_Q9BY64 | extracellular | - | UGT2B28 | -
prot_Q9BY76_exchange | → prot_Q9BY76 | extracellular | - | ANGPTL4 | -
prot_Q9BY84_exchange | → prot_Q9BY84 | extracellular | - | DUSP16 | -
prot_Q9BYC2_exchange | → prot_Q9BYC2 | extracellular | - | OXCT2 | -
prot_Q9BYC5_exchange | → prot_Q9BYC5 | extracellular | - | FUT8 | -
prot_Q9BYF1_exchange | → prot_Q9BYF1 | extracellular | - | ACE2 | -
RE2445ENo1: Peptidyl-Dipeptidase A (No1) | 4.06108e-08 prot_Q9BYF1 + pmet_RE2445E → N-acetyl-seryl-aspartate + lysyl-proline | extracellular | - | ACE2 | -
RE2445E_REVNo1: Peptidyl-Dipeptidase A (reversible) (No1) | 4.06108e-08 prot_Q9BYF1 + pmet_RE2445E_REV → H2O + N-acetyl-seryl-aspartyl-lysyl-proline | extracellular | - | ACE2 | -
prot_Q9BYG0_exchange | → prot_Q9BYG0 | extracellular | - | B3GNT5 | -
prot_Q9BYJ1_exchange | → prot_Q9BYJ1 | extracellular | - | ALOXE3 | -
prot_Q9BYP7_exchange | → prot_Q9BYP7 | extracellular | - | WNK3 | -
prot_Q9BYT3_exchange | → prot_Q9BYT3 | extracellular | - | STK33 | -
prot_Q9BYV1_exchange | → prot_Q9BYV1 | extracellular | - | AGXT2 | -
prot_Q9BYV7_exchange | → prot_Q9BYV7 | extracellular | - | BCO2 | -
prot_Q9BYW2_exchange | → prot_Q9BYW2 | extracellular | - | SETD2 | -
prot_Q9BYX4_exchange | → prot_Q9BYX4 | extracellular | - | IFIH1 | -
prot_Q9BYZ2_exchange | → prot_Q9BYZ2 | extracellular | - | LDHAL6B | -
prot_Q9BZ23_exchange | → prot_Q9BZ23 | extracellular | - | PANK2 | -
prot_Q9BZ95_exchange | → prot_Q9BZ95 | extracellular | - | NSD3 | -
prot_Q9BZG2_exchange | → prot_Q9BZG2 | extracellular | - | ACP4 | -
HMR_9569No5: (No5) | 1.15741e-06 prot_Q9BZG2 + pmet_HMR_9569 → Pi + PNP | extracellular | - | ACP4 | -
prot_Q9BZJ3_exchange | → prot_Q9BZJ3 | extracellular | - | TPSD1 | -
HMR_9483No1: (No1) | pmet_HMR_9483 + 8.44309e-08 prot_Q9BZJ3 → kinetensin 1-3 + kinetensin 4-8 + leucine | extracellular | - | TPSD1 | -
prot_Q9BZL6_exchange | → prot_Q9BZL6 | extracellular | - | PRKD2 | -
prot_Q9BZM1_exchange | → prot_Q9BZM1 | extracellular | - | PLA2G12A | -
PLA2_2eNo3: Phospholipase A2 (No3) | 1.32749e-08 prot_Q9BZM1 + pmet_PLA2_2e → H+ + 2-lysolecithin pool + R Total 2 Position | extracellular | - | PLA2G12A | -
prot_Q9BZM2_exchange | → prot_Q9BZM2 | extracellular | - | PLA2G2F | -
PLA2_2eNo5: Phospholipase A2 (No5) | 1.32749e-08 prot_Q9BZM2 + pmet_PLA2_2e → H+ + 2-lysolecithin pool + R Total 2 Position | extracellular | - | PLA2G2F | -
prot_Q9BZP6_exchange | → prot_Q9BZP6 | extracellular | - | CHIA | -
prot_Q9BZQ4_exchange | → prot_Q9BZQ4 | extracellular | - | NMNAT2 | -
prot_Q9BZX2_exchange | → prot_Q9BZX2 | extracellular | - | UCK2 | -
prot_Q9C0B5_exchange | → prot_Q9C0B5 | extracellular | - | ZDHHC5 | -
prot_Q9C0D9_exchange | → prot_Q9C0D9 | extracellular | - | SELENOI | -
prot_Q9C0I1_exchange | → prot_Q9C0I1 | extracellular | - | MTMR12 | -
prot_Q9C0J1_exchange | → prot_Q9C0J1 | extracellular | - | B3GNT4 | -
prot_Q9GZR5_exchange | → prot_Q9GZR5 | extracellular | - | ELOVL4 | -
prot_Q9GZR7_exchange | → prot_Q9GZR7 | extracellular | - | DDX24 | -
prot_Q9GZS9_exchange | → prot_Q9GZS9 | extracellular | - | CHST5 | -
prot_Q9GZT4_exchange | → prot_Q9GZT4 | extracellular | - | SRR | -
prot_Q9GZU7_exchange | → prot_Q9GZU7 | extracellular | - | CTDSP1 | -
prot_Q9GZX3_exchange | → prot_Q9GZX3 | extracellular | - | CHST6 | -
prot_Q9GZX7_exchange | → prot_Q9GZX7 | extracellular | - | AICDA | -
prot_Q9GZZ1_exchange | → prot_Q9GZZ1 | extracellular | - | NAA50 | -
prot_Q9H008_exchange | → prot_Q9H008 | extracellular | - | LHPP | -
prot_Q9H093_exchange | → prot_Q9H093 | extracellular | - | NUAK2 | -
prot_Q9H0A0_exchange | → prot_Q9H0A0 | extracellular | - | NAT10 | -
prot_Q9H0C8_exchange | → prot_Q9H0C8 | extracellular | - | ILKAP | -
prot_Q9H0I9_exchange | → prot_Q9H0I9 | extracellular | - | TKTL2 | -
prot_Q9H0K1_exchange | → prot_Q9H0K1 | extracellular | - | SIK2 | -
prot_Q9H0N5_exchange | → prot_Q9H0N5 | extracellular | - | PCBD2 | -
prot_Q9H0P0_exchange | → prot_Q9H0P0 | extracellular | - | NT5C3A | -
HMR_4081No4: (No4) | 9.61169e-07 prot_Q9H0P0 + pmet_HMR_4081 → adenosine + Pi | extracellular | - | NT5C3A | -
HMR_4450No4: (No4) | 9.61169e-07 prot_Q9H0P0 + pmet_HMR_4450 → guanosine + Pi | extracellular | - | NT5C3A | -
HMR_4179No4: (No4) | 9.61169e-07 prot_Q9H0P0 + pmet_HMR_4179 → cytidine + Pi | extracellular | - | NT5C3A | -
HMR_8487No1: (No1) | 9.61169e-07 prot_Q9H0P0 + pmet_HMR_8487 → Pi + uridine | extracellular | - | NT5C3A | -
prot_Q9H0S4_exchange | → prot_Q9H0S4 | extracellular | - | DDX47 | -
prot_Q9H1B5_exchange | → prot_Q9H1B5 | extracellular | - | XYLT2 | -
prot_Q9H1C3_exchange | → prot_Q9H1C3 | extracellular | - | GLT8D2 | -
prot_Q9H1M0_exchange | → prot_Q9H1M0 | extracellular | - | NUP62CL | -
prot_Q9H1R2_exchange | → prot_Q9H1R2 | extracellular | - | DUSP15 | -
prot_Q9H1R3_exchange | → prot_Q9H1R3 | extracellular | - | MYLK2 | -
prot_Q9H237_exchange | → prot_Q9H237 | extracellular | - | PORCN | -
prot_Q9H2A9_exchange | → prot_Q9H2A9 | extracellular | - | CHST8 | -
prot_Q9H2F3_exchange | → prot_Q9H2F3 | extracellular | - | HSD3B7 | -
prot_Q9H2G2_exchange | → prot_Q9H2G2 | extracellular | - | SLK | -
prot_Q9H2H9_exchange | → prot_Q9H2H9 | extracellular | - | SLC38A1 | -
prot_Q9H2K8_exchange | → prot_Q9H2K8 | extracellular | - | TAOK3 | -
prot_Q9H2M3_exchange | → prot_Q9H2M3 | extracellular | - | BHMT2 | -
prot_Q9H2U1_exchange | → prot_Q9H2U1 | extracellular | - | DHX36 | -
prot_Q9H2U2_exchange | → prot_Q9H2U2 | extracellular | - | PPA2 | -
prot_Q9H2X6_exchange | → prot_Q9H2X6 | extracellular | - | HIPK2 | -
prot_Q9H3H5_exchange | → prot_Q9H3H5 | extracellular | - | DPAGT1 | -
prot_Q9H3Q3_exchange | → prot_Q9H3Q3 | extracellular | - | GAL3ST2 | -
prot_Q9H3R1_exchange | → prot_Q9H3R1 | extracellular | - | NDST4 | -
prot_Q9H3S4_exchange | → prot_Q9H3S4 | extracellular | - | TPK1 | -
prot_Q9H3S5_exchange | → prot_Q9H3S5 | extracellular | - | PIGM | -
prot_Q9H3S7_exchange | → prot_Q9H3S7 | extracellular | - | PTPN23 | -
prot_Q9H3Y6_exchange | → prot_Q9H3Y6 | extracellular | - | SRMS | -
prot_Q9H422_exchange | → prot_Q9H422 | extracellular | - | HIPK3 | -
prot_Q9H477_exchange | → prot_Q9H477 | extracellular | - | RBKS | -
prot_Q9H479_exchange | → prot_Q9H479 | extracellular | - | FN3K | -
prot_Q9H490_exchange | → prot_Q9H490 | extracellular | - | PIGU | -
prot_Q9H4A3_exchange | → prot_Q9H4A3 | extracellular | - | WNK1 | -
prot_Q9H4A4_exchange | → prot_Q9H4A4 | extracellular | - | RNPEP | -
prot_Q9H4A9_exchange | → prot_Q9H4A9 | extracellular | - | DPEP2 | -
HMR_1085No3: (No3) | pmet_HMR_1085 + 1.98413e-07 prot_Q9H4A9 → glycine + leukotriene E4 | extracellular | - | DPEP2 | -
prot_Q9H4B4_exchange | → prot_Q9H4B4 | extracellular | - | PLK3 | -
prot_Q9H4B8_exchange | → prot_Q9H4B8 | extracellular | - | DPEP3 | -
HMR_1085No2: (No2) | pmet_HMR_1085 + 1.98413e-07 prot_Q9H4B8 → glycine + leukotriene E4 | extracellular | - | DPEP3 | -
prot_Q9H4F1_exchange | → prot_Q9H4F1 | extracellular | - | ST6GALNAC4 | -
prot_Q9H4L7_exchange | → prot_Q9H4L7 | extracellular | - | SMARCAD1 | -
prot_Q9H4Y5_exchange | → prot_Q9H4Y5 | extracellular | - | GSTO2 | -
prot_Q9H553_exchange | → prot_Q9H553 | extracellular | - | ALG2 | -
prot_Q9H596_exchange | → prot_Q9H596 | extracellular | - | DUSP21 | -
prot_Q9H5I1_exchange | → prot_Q9H5I1 | extracellular | - | SUV39H2 | -
prot_Q9H5J4_exchange | → prot_Q9H5J4 | extracellular | - | ELOVL6 | -
prot_Q9H5Z1_exchange | → prot_Q9H5Z1 | extracellular | - | DHX35 | -
prot_Q9H611_exchange | → prot_Q9H611 | extracellular | - | PIF1 | -
prot_Q9H6R3_exchange | → prot_Q9H6R3 | extracellular | - | ACSS3 | -
prot_Q9H6R6_exchange | → prot_Q9H6R6 | extracellular | - | ZDHHC6 | -
prot_Q9H6U8_exchange | → prot_Q9H6U8 | extracellular | - | ALG9 | -
prot_Q9H773_exchange | → prot_Q9H773 | extracellular | - | DCTPP1 | -
prot_Q9H792_exchange | → prot_Q9H792 | extracellular | - | PEAK1 | -
prot_Q9H7B4_exchange | → prot_Q9H7B4 | extracellular | - | SMYD3 | -
prot_Q9H7X0_exchange | → prot_Q9H7X0 | extracellular | - | NAA60 | -
prot_Q9H7Z7_exchange | → prot_Q9H7Z7 | extracellular | - | PTGES2 | -
prot_Q9H845_exchange | → prot_Q9H845 | extracellular | - | ACAD9 | -
prot_Q9H8H2_exchange | → prot_Q9H8H2 | extracellular | - | DDX31 | -
prot_Q9H8J5_exchange | → prot_Q9H8J5 | extracellular | - | MANSC1 | -
prot_Q9H8P0_exchange | → prot_Q9H8P0 | extracellular | - | SRD5A3 | -
prot_Q9H8X2_exchange | → prot_Q9H8X2 | extracellular | - | IPPK | -
prot_Q9H8X9_exchange | → prot_Q9H8X9 | extracellular | - | ZDHHC11 | -
prot_Q9H903_exchange | → prot_Q9H903 | extracellular | - | MTHFD2L | -
prot_Q9H999_exchange | → prot_Q9H999 | extracellular | - | PANK3 | -
prot_Q9H9B1_exchange | → prot_Q9H9B1 | extracellular | - | EHMT1 | -
prot_Q9HA47_exchange | → prot_Q9HA47 | extracellular | - | UCK1 | -
prot_Q9HA64_exchange | → prot_Q9HA64 | extracellular | - | FN3KRP | -
prot_Q9HA77_exchange | → prot_Q9HA77 | extracellular | - | CARS2 | -
prot_Q9HA82_exchange | → prot_Q9HA82 | extracellular | - | CERS4 | -
prot_Q9HAB8_exchange | → prot_Q9HAB8 | extracellular | - | PPCS | -
prot_Q9HAN9_exchange | → prot_Q9HAN9 | extracellular | - | NMNAT1 | -
prot_Q9HAW7_exchange | → prot_Q9HAW7 | extracellular | - | UGT1A7 | -
prot_Q9HAW8_exchange | → prot_Q9HAW8 | extracellular | - | UGT1A10 | -
prot_Q9HAY6_exchange | → prot_Q9HAY6 | extracellular | - | BCO1 | -
prot_Q9HAZ1_exchange | → prot_Q9HAZ1 | extracellular | - | CLK4 | -
prot_Q9HB03_exchange | → prot_Q9HB03 | extracellular | - | ELOVL3 | -
prot_Q9HB55_exchange | → prot_Q9HB55 | extracellular | - | CYP3A43 | -
prot_Q9HBF5_exchange | → prot_Q9HBF5 | extracellular | - | ST20 | -
prot_Q9HBG4_exchange | → prot_Q9HBG4 | extracellular | - | ATP6V0A4 | -
prot_Q9HBH5_exchange | → prot_Q9HBH5 | extracellular | - | RDH14 | -
prot_Q9HBH9_exchange | → prot_Q9HBH9 | extracellular | - | MKNK2 | -
prot_Q9HBI6_exchange | → prot_Q9HBI6 | extracellular | - | CYP4F11 | -
prot_Q9HBJ8_exchange | → prot_Q9HBJ8 | extracellular | - | CLTRN | -
prot_Q9HBU6_exchange | → prot_Q9HBU6 | extracellular | - | ETNK1 | -
prot_Q9HBY8_exchange | → prot_Q9HBY8 | extracellular | - | SGK2 | -
prot_Q9HC38_exchange | → prot_Q9HC38 | extracellular | - | GLOD4 | -
prot_Q9HC98_exchange | → prot_Q9HC98 | extracellular | - | NEK6 | -
prot_Q9HCC0_exchange | → prot_Q9HCC0 | extracellular | - | MCCC2 | -
prot_Q9HCG7_exchange | → prot_Q9HCG7 | extracellular | - | GBA2 | -
prot_Q9HCK8_exchange | → prot_Q9HCK8 | extracellular | - | CHD8 | -
prot_Q9HCL2_exchange | → prot_Q9HCL2 | extracellular | - | GPAM | -
prot_Q9HCP0_exchange | → prot_Q9HCP0 | extracellular | - | CSNK1G1 | -
prot_Q9HCQ5_exchange | → prot_Q9HCQ5 | extracellular | - | GALNT9 | -
prot_Q9HCR9_exchange | → prot_Q9HCR9 | extracellular | - | PDE11A | -
prot_Q9HCS2_exchange | → prot_Q9HCS2 | extracellular | - | CYP4F12 | -